# Cardiolipin Biosynthesis CL(i-14:0/i-15:0/i-22:0/a-13:0)[rac] (PW450594)

Organism: Homo sapiens
Category: Metabolic

## Summary
Cardiolipin (CL) is an important component of the inner mitochondrial membrane where it constitutes about 20% of the total lipid composition. It is essential for the optimal function of numerous enzymes that are involved in mitochondrial energy metabolism (Wikipedia). Cardiolipin biosynthesis occurs mainly in the mitochondria, but there also exists an alternative synthesis route for CDP-diacylglycerol that takes place in the endoplasmic reticulum. This second route may supplement this pathway. All membrane-localized enzymes are coloured dark green in the image. First, dihydroxyacetone phosphate (or glycerone phosphate) from glycolysis is used by the cytosolic enzyme glycerol-3-phosphate dehydrogenase [NAD(+)] to synthesize sn-glycerol 3-phosphate. Second, the mitochondrial outer membrane enzyme glycerol-3-phosphate acyltransferase esterifies an acyl-group to the sn-1 position of sn-glycerol 3-phosphate to form 1-acyl-sn-glycerol 3-phosphate (lysophosphatidic acid or LPA). Third, the enzyme 1-acyl-sn-glycerol-3-phosphate acyltransferase converts LPA into phosphatidic acid (PA or 1,2-diacyl-sn-glycerol 3-phosphate) by esterifying an acyl-group to the sn-2 position of the glycerol backbone. PA is then transferred to the inner mitochondrial membrane to continue cardiolipin synthesis. Fourth, magnesium-dependent phosphatidate cytidylyltransferase catalyzes the conversion of PA into CDP-diacylglycerol. Fifth, CDP-diacylglycerol--glycerol-3-phosphate 3-phosphatidyltransferase synthesizes phosphatidylglycerophosphate (PGP). Sixth, phosphatidylglycerophosphatase and protein-tyrosine phosphatase dephosphorylates PGP to form phosphatidylglycerol (PG). Last, cardiolipin synthase catalyzes the synthesis of cardiolipin by transferring a phosphatidyl group from a second CDP-diacylglycerol to PG. It requires a divalent metal cation cofactor.

## Reactions among these elements
1. Dihydroxyacetone phosphate + NADH => Glycerol 3-phosphate + NAD; enzyme: Glycerol-3-phosphate dehydrogenase [NAD(+)], cytoplasmic (GPD1)
2. Isotetradecanoyl-CoA + Glycerol 3-phosphate => Coenzyme A + LysoPA(i-14:0/0:0); enzyme: Glycerol-3-phosphate acyltransferase (GPAM)
3. LysoPA(i-14:0/0:0) + Isopentadecanoyl-CoA => PA(i-14:0/i-15:0) + Coenzyme A; enzyme: 1-Acyl-sn-glycerol-3-phosphate acyltransferase epsilon (AGPAT5)
4. Cytidine triphosphate + PA(i-14:0/i-15:0) => Pyrophosphate + CDP-DG(i-14:0/i-15:0); enzyme: Phosphatidate cytidylyltransferase 2 (CDS2)
5. CDP-DG(i-14:0/i-15:0) + Glycerol 3-phosphate => PGP(i-14:0/i-15:0) + Cytidine monophosphate; enzyme: CDP-diacylglycerol--glycerol-3-phosphate 3-phosphatidyltransferase, mitochondrial (PGS1)

## Proteins
Glycerol-3-phosphate dehydrogenase [NAD(+)], cytoplasmic (GPD1, P21695); 1-Acyl-sn-glycerol-3-phosphate acyltransferase epsilon (AGPAT5, Q9NUQ2); Phosphatidate cytidylyltransferase 2 (CDS2, O95674); CDP-diacylglycerol--glycerol-3-phosphate 3-phosphatidyltransferase, mitochondrial (PGS1, Q32NB8); Phosphatidylglycerophosphatase and protein-tyrosine phosphatase 1 (PTPMT1, Q8WUK0); Cardiolipin synthase (CRLS1, Q9UJA2); Glycerol-3-phosphate acyltransferase

## Genes in the diagram
GPAM

## Metabolites
CDP-DG(i-14:0/i-15:0); CDP-DG(i-22:0/a-13:0); Coenzyme A; Cytidine monophosphate; Cytidine triphosphate; Dihydroxyacetone phosphate; Glycerol 3-phosphate; Hydrogen Ion; Isopentadecanoyl-CoA; Isotetradecanoyl-CoA; LysoPA(i-14:0/0:0); NAD; NADH; PA(i-14:0/i-15:0); PG(16:0/16:0); PGP(i-14:0/i-15:0); Phosphate; Pyrophosphate; Water

## References
PMID 16678169, PMID 21173190, PMID 22409430, PMID 18238778, PMID 16460752